One subsystem of 1290.137 (emmamglass/ProbioticsAndWomensHealth), a genome-scale metabolic model of Staphylococcus hominis: 17 reactions and 19 genes.
The model file names no subsystems; reactions are grouped by the subsystem or pathway that their identifiers have in BiGG, VMH, KEGG or MetaCyc, so a group may be only a fragment of its pathway.
Gene identifiers with a prefix, such as shom:EGX58_10790, appear to be sequence matches in KEGG and can belong to other species.

1. Protein-N(pai)-phosphohistidine:sugar N(pai)-phosphotransferase, EC 2.7.1.69
   N-Acetylmuramate + Protein N-pros-phosphohistidine <=> 2-acetamido-3-O-[(1R)-1-carboxylatoethyl]-2-deoxy-6-O-phosphonato-beta-D-glucopyranose + Protein histidine  (cytosol)
   Genes: shom:EGX58_10790

2. Protein-N(pai)-phosphohistidine:sugar N(pai)-phosphotransferase, EC 2.7.1.69
   N-Acetyl-beta-D-glucosamine + Protein N-pros-phosphohistidine <=> N-Acetyl-D-glucosamine 6-phosphate + Protein histidine  (cytosol)
   Genes: shom:EGX58_09455

3. N-Acetyl-D-glucosamine 6-phosphate 2-epimerase, EC 5.1.3.9
   N-Acetyl-D-glucosamine 6-phosphate <=> N-Acetylmannosamine 6-phosphate  (cytosol)
   Genes: toq:HCG51_28140 or shom:EGX58_05245

4. N-Acetyl-D-glucosamine-6-phosphate amidohydrolase, EC 3.5.1.25
   H2O + N-Acetyl-D-glucosamine 6-phosphate <=> Acetate + D-Glucosamine phosphate  (cytosol)
   Genes: shom:EGX58_05230

5. D-Glucosamine-6-Phosphate Aminohydrolase (Ketol Isomerizing), EC 3.5.99.6
   D-Glucosamine phosphate + H2O <=> NH3 + 6-O-phosphonato-beta-D-fructofuranose  (cytosol)
   Genes: sbac:BVH56_02370 or shom:EGX58_05240

6. Phosphoglucosamine Mutase, EC 5.4.2.10
   D-Glucosamine phosphate <=> D-Glucosamine1-phosphate  (cytosol)
   Genes: shom:EGX58_07865

7. Glucosamine-1-Phosphate N-Acetyltransferase, EC 2.3.1.157
   D-Glucosamine1-phosphate + Acetyl-CoA => CoA + H+ + N-Acetyl-D-glucosamine1-phosphate  (cytosol)
   Genes: shom:EGX58_03870

8. Udp-N-Acetylglucosamine Diphosphorylase, EC 2.7.7.23
   N-Acetyl-D-glucosamine1-phosphate + UTP <=> PPi + UDP-N-acetylglucosamine  (cytosol)
   Genes: pmq:PM3016_6624 or shom:EGX58_03870

9. Udp-N-Acetylglucosamine Hydro-Lyase (Inverting; Udp-2-Acetamido-2,6-Dideoxy-Beta-L-Arabino-Hexos-4-Ulose-Forming), EC 4.2.1.115
   UDP-N-acetylglucosamine => UDP-2-acetamido-2,6-dideoxy-beta-L-arabino-4-hexulose + H2O  (cytosol)
   Genes: gtk:GT3570_15280

10. Phosphoenolpyruvate:Udp-N-Acetyl-D-Glucosamine 1-Carboxyvinyl-Transferase, EC 2.5.1.7
   UDP-N-acetylglucosamine + Phosphoenolpyruvate => UDP-N-acetylglucosamine enolpyruvate + Phosphate  (cytosol)
   Genes: shom:EGX58_08125 or shom:EGX58_08005

11. UDP-N-acetylmuramate:NADP+ oxidoreductase, EC 1.1.1.158, 1.3.1.98
   NADP + UDP-MurNAc <=> NADPH + H+ + UDP-N-acetylglucosamine enolpyruvate  (cytosol)
   Genes: shom:EGX58_02595

12. UDP-N-acetylmuramate:NADP+ oxidoreductase, EC 1.1.1.158, 1.3.1.98
   UDP-MurNAc + NAD <=> NADH + H+ + UDP-N-acetylglucosamine enolpyruvate  (cytosol)
   Genes: shom:EGX58_02595

13. UDP-N-acetyl-D-glucosamine 2-epimerase, EC 5.1.3.14
   UDP-N-acetylglucosamine <=> UDP-N-acetyl-D-mannosamine  (cytosol)
   Genes: shom:EGX58_08070

14. UDP-N-acetyl-D-glucosamine 4-epimerase, EC 5.1.3.2, 5.1.3.7
   UDP-N-acetylglucosamine <=> UDP-N-acetyl-D-galactosamine  (cytosol)
   Genes: chu:CHU_0833

15. rxn04703, EC 1.1.1.-
   UDP-N-acetyl-D-galactosamine + H2O + 2 NAD <=> UDP-N-acetyl-D-galactosaminuronic acid + 2 NADH + 3 H+  (cytosol)
   Genes: shom:EGX58_05715

16. Udp-4-Deoxy-4-Formamido-L-Arabinose:Undecaprenyl-Phosphate 4-Deoxy-4-Formamido-L-Arabinosyltransferase, EC 2.4.2.-, 2.7.8.30
   UDP-L-Ara4FN + H+ + Undecaprenylphosphate <=> Undecaprenyl phosphate alpha-L-Ara4FN + UDP  (cytosol)
   Genes: rvi:RVIR1_03430

17. N-Acetylneuraminate pyruvate-lyase (N-acetyl-D-mannosamine-forming), EC 4.1.3.3
   5-acetamido-3,5-dideoxy-D-glycero-beta-D-galacto-non-2-ulopyranosonate <=> N-Acetyl-D-mannosamine + Pyruvate  (cytosol)
   Genes: shom:EGX58_05260

Genes: shom:EGX58_10790, gtk:GT3570_15280, toq:HCG51_28140, shom:EGX58_05245, pmq:PM3016_6624, shom:EGX58_03870, shom:EGX58_05715, shom:EGX58_09455, sbac:BVH56_02370, shom:EGX58_05240, shom:EGX58_08125, shom:EGX58_08005, shom:EGX58_02595, shom:EGX58_07865, rvi:RVIR1_03430, shom:EGX58_05260, shom:EGX58_05230, shom:EGX58_08070, chu:CHU_0833

Subsystem: Amino sugar and nucleotide sugar metabolism